A KEGG organism pathway
Organism: Flavobacterium psychrophilum v4-33 (Prokaryotes > Bacteria > Bacteroidota > Flavobacterium)
Projected from a reference pathway through KEGG orthologs, so not all of it need apply to this organism.

Reactions:
Glutathione => Glutathione disulfide. Hydrogen peroxide + 2 Glutathione <=> Glutathione disulfide + 2 H2O (R00274, EC 1.11.1.9). Catalysed by glutathione peroxidase: IA06_06755.
Glutathione => Cys-Gly + L-Glutamate. Glutathione + H2O <=> Cys-Gly + L-Glutamate (R00494, EC 3.4.19.13). Catalysed by gamma-glutamyltranspeptidase / glutathione hydrolase: IA06_08285.
Cys-Gly => Glycine + L-Cysteine. Cys-Gly + H2O <=> L-Cysteine + Glycine (R00899, EC 3.4.11.2, 3.4.13.-). Catalysed by aminopeptidase N: IA06_04690; dipeptidase D: IA06_09375.
Glutathione + L-Amino acid => (5-L-Glutamyl)-L-amino acid + Cys-Gly. Glutathione + L-Amino acid <=> Cys-Gly + (5-L-Glutamyl)-L-amino acid (R01262, EC 2.3.2.2). Catalysed by gamma-glutamyltranspeptidase / glutathione hydrolase: IA06_08285.
R-S-Glutathione => R-S-Cysteinylglycine + L-Glutamate. R-S-Glutathione + H2O <=> R-S-Cysteinylglycine + L-Glutamate (R03916, EC 2.3.2.2). Catalysed by gamma-glutamyltranspeptidase / glutathione hydrolase: IA06_08285.
R-S-Cysteinylglycine => S-Substituted L-cysteine + Glycine. R-S-Cysteinylglycine + H2O <=> S-Substituted L-cysteine + Glycine (R04951, EC 3.4.11.2, 3.4.13.-). Catalysed by aminopeptidase N: IA06_04690; dipeptidase D: IA06_09375.
NADP+ => NADPH. Isocitrate + NADP+ <=> 2-Oxoglutarate + CO2 + NADPH + H+ (R00267, EC 1.1.1.42). Catalysed by isocitrate dehydrogenase: IA06_09070.

Name of this pathway: Glutathione metabolism - Flavobacterium psychrophilum v4-33
KEGG pathway fpk00480
Class: Metabolism > Metabolism of other amino acids
